1640515.0 (lanl/friendlyNets): Citrate cycle (TCA cycle)
Organism: Candidatus Sysuimicrobiota bacterium CSP1-3
8 reactions and 12 genes.
The model file names no subsystems; reactions are grouped by the subsystem or pathway that their identifiers have in BiGG, VMH, KEGG or MetaCyc, so a group may be only a fragment of its pathway.

1. (S)-malate:NAD+ oxidoreductase (rxn00248_c0), EC 1.1.1.299, 1.1.1.37
   L-Malate + NAD <=> Oxaloacetate + NADH + H+  (cytosol)
   Genes: KRT75771.1

2. acetyl-CoA:oxaloacetate C-acetyltransferase (thioester-hydrolysing) (rxn00256_c0), EC 2.3.3.1, 2.3.3.16, 2.3.3.3
   H2O + Acetyl-CoA + Oxaloacetate => CoA + H+ + Citrate  (cytosol)
   Genes: KRT76525.1 or KRT77386.1 or KRT76425.1 or KRT77401.1 or KRT76424.1

3. citrate hydro-lyase (cis-aconitate-forming) (rxn00974_c0), EC 4.2.1.3, 4.2.1.4
   Citrate <=> H2O + cis-Aconitate  (cytosol)
   Genes: KRT75706.1

4. isocitrate hydro-lyase (cis-aconitate-forming) (rxn01388_c0), EC 4.2.1.3
   Isocitrate <=> cis-Aconitate + H2O  (cytosol)
   Genes: KRT75706.1

5. (S)-malate hydro-lyase (fumarate-forming) (rxn00799_c0), EC 4.2.1.2
   L-Malate <=> H2O + Fumarate  (cytosol)
   Genes: KRT77189.1

6. Isocitrate:NADP+ oxidoreductase (decarboxylating) (rxn01387_c0), EC 1.1.1.42
   Isocitrate + NADP <=> NADPH + H+ + Oxalosuccinate  (cytosol)
   Genes: KRT75770.1

7. oxalosuccinate carboxy-lyase (2-oxoglutarate-forming) (rxn00199_c0), EC 1.1.1.42, 4.1.1.-
   Oxalosuccinate + H+ => CO2 + 2-Oxoglutarate  (cytosol)
   Genes: KRT75770.1

8. 2-oxoglutarate:ferredoxin oxidoreductase (decarboxylating) (rxn14048_c0), EC 1.2.7.3
   CoA + 2-Oxoglutarate + 2 Oxidizedferredoxin => CO2 + H+ + Succinyl-CoA + 2 Reducedferredoxin  (cytosol)
   Genes: KRT77536.1 or KRT75624.1 or KRT77535.1 or KRT75624.1 or KRT77535.1